A KEGG organism pathway
Organism: Flavobacterium sp. CLA17 (Prokaryotes > Bacteria > Bacteroidota > Flavobacterium)
Genes are placed on KEGG's reference pathway by orthology. The organism may not use every step.
Only part of this genome's gene assignments is listed here.

Genes
dnaK (HAV12_015775): molecular chaperone DnaK [K04043]
groL (HAV12_019700): chaperonin GroEL [K04077; EC 5.6.1.7]
htpG (HAV12_004550): molecular chaperone HtpG [K04079]

The pathway described above: Integrated stress response (ISR) signaling pathway - Flavobacterium sp. CLA17
KEGG pathway flav04156
Class: Cellular Processes > Cell growth and death
